Peptidoglycan biosynthesis in Escherichia coli str. K-12 substr. MG1655
Subsystem of results_no_weight_file (opencobra/cobratoolbox), a genome-scale metabolic model of Escherichia coli str. K-12 substr. MG1655. It holds 45 reactions.
The model file names no subsystems; reactions are grouped by the subsystem or pathway that their identifiers have in BiGG, VMH, KEGG or MetaCyc, so a group may be only a fragment of its pathway.

reaction | equation | compartment | EC | gene rule | PMID
UDP-N-acetylmuramoyl-L-alanyl-D-glutamate:L-lysine ligase | ATP C10H12N5O13P3 + lys-L + UDP-N-acetylmuramoyl-L-alanyl-D-glutamate <=> ADP C10H12N5O10P2 + Phosphate + UDP-N-acetylmuramoyl-L-alanyl-gamma-D-glutamyl-L-lysine | cytosol | - | - | -
UDP-N-acetylmuramoyl-L-alanyl-D-glutamyl-L-lysine:alanyl-D-alanine | D-Alanyl-D-alanine + ATP C10H12N5O13P3 + UDP-N-acetylmuramoyl-L-alanyl-gamma-D-glutamyl-L-lysine <=> ADP C10H12N5O10P2 + Phosphate + UDPMurAc(oyl-L-Ala-D-gamma-Glu-L-Lys-D-Ala-D-Ala) | cytosol | - | - | -
UDPMurAc(oyl-L-Ala-D-gamma-Glu-L-Lys-D-Ala-D-Ala):undecaprenyl- | (2Z,6Z,10Z,14Z,18Z,22Z,26Z,30Z,34E,38E)-3,7,11,15,19,23,27,31,35,39,43-undecamethyltetratetraconta-2,6,10,14,18,22,26,30,34,38,42-undecaen-1-yl phosphate + UDPMurAc(oyl-L-Ala-D-gamma-Glu-L-Lys-D-Ala-D-Ala) <=> UMP C9H11N2O9P + MurAc(oyl-L-Ala-D-gamma-Glu-L-Lys-D-Ala-D-Ala)-diphospho- undecaprenol | cytosol | - | - | -
UDP-N-acetylglucosamine-N-acetylmuramyl-(pentapeptide)pyrophosphoryl-undecaprenol N-acetylglucosamine transferase | UDP-N-acetyl-D-glucosamine + MurAc(oyl-L-Ala-D-gamma-Glu-L-Lys-D-Ala-D-Ala)-diphospho- undecaprenol <=> UDP C9H11N2O12P2 + Undecaprenyl-diphospho-N-acetylmuramoyl-(N-acetylglucosamine)-L-alanyl-gamma-D-glutamyl-L-lysyl-D-alanyl-D-alanine | cytosol | - | - | -
Undecaprenyl-diphospho-N-acetylmuramoyl-(N-acetylglucosamine)- | ATP C10H12N5O13P3 + NH3 + Undecaprenyl-diphospho-N-acetylmuramoyl-(N-acetylglucosamine)-L-alanyl-gamma-D-glutamyl-L-lysyl-D-alanyl-D-alanine <=> ADP C10H12N5O10P2 + Phosphate + Undecaprenyl-diphospho-N-acetylmuramoyl-(N-acetylglucosamine)-L-alanyl-D-isoglutaminyl-L-lysyl-D-alanyl-D-alanine | cytosol | - | - | -
glycyl-tRNA:undecaprenyl-diphospho-N-acetylmuramoyl-(N-acetylglucosamine)-L-alanyl-D-isoglutaminyl-L-lysyl-D-alanyl-D-alanine N6-glycyltransferase | Glycyl-tRNA(Gly) + Undecaprenyl-diphospho-N-acetylmuramoyl-(N-acetylglucosamine)-L-alanyl-D-isoglutaminyl-L-lysyl-D-alanyl-D-alanine <=> TRNA(Gly) + Und-PP-MurNAc-(GlcNAc)-L-Ala-D-isoglutaminyl-L-Lys-(Gly)-D-Ala-D-Ala | cytosol | - | - | -
glycyl-tRNA:undecaprenyl-diphospho-N-acetylmuramoyl-(N-acetylglucosamine)-L-alanyl-D-isoglutaminyl-L-lysyl-(glycyl)-D-alanyl-D-alanine glycyltransferase | 2 Glycyl-tRNA(Gly) + Und-PP-MurNAc-(GlcNAc)-L-Ala-D-isoglutaminyl-L-Lys-(Gly)-D-Ala-D-Ala <=> 2 TRNA(Gly) + Und-PP-MurNAc-(GlcNAc)-L-Ala-D-isoglutaminyl-L-Lys-(Gly)3-D-Ala-D-Ala | cytosol | - | - | -
glycyl-tRNA:undecaprenyl-diphospho-N-acetylmuramoyl-(N-acetylglucosamine)-L-alanyl-D-isoglutaminyl-L-lysyl-(glycyl)3-D-alanyl-D-alanine glycyltransferase | 2 Glycyl-tRNA(Gly) + Und-PP-MurNAc-(GlcNAc)-L-Ala-D-isoglutaminyl-L-Lys-(Gly)3-D-Ala-D-Ala <=> 2 TRNA(Gly) + Undecaprenyl-diphospho-N-acetylmuramoyl-(N-acetylglucosamine)-L- alanyl-D-isoglutaminyl-L-lysyl-(glycyl)5-D-alanyl-D-alanine | cytosol | - | - | -
L-alanyl-tRNA:undecaprenyl-diphospho-N-acetylmuramoyl-(N-acetylglucosamine)-L-alanyl-gamma-D-glutamyl-L-lysyl-D-alanyl-D-alanine N6-alanyltransferase | L-Alanyl-tRNA(Ala) + Undecaprenyl-diphospho-N-acetylmuramoyl-(N-acetylglucosamine)-L-alanyl-gamma-D-glutamyl-L-lysyl-D-alanyl-D-alanine <=> TRNA(Ala) + Undecaprenyl-diphospho-N-acetylmuramoyl-(N-acetylglucosamine)-L-alanyl-gamma-D-glutamyl-L-lysyl-(L-alanyl)-D-alanyl-D-alanine | cytosol | - | - | -
L-alanyl-tRNA:undecaprenyl-diphospho-N-acetylmuramoyl-(N-acetylglucosamine)-L-alanyl-gamma-D-glutamyl-L-lysyl-(L-alanyl)-D-alanyl-D-alanine alanyltransferase | L-Alanyl-tRNA(Ala) + Undecaprenyl-diphospho-N-acetylmuramoyl-(N-acetylglucosamine)-L-alanyl-gamma-D-glutamyl-L-lysyl-(L-alanyl)-D-alanyl-D-alanine <=> TRNA(Ala) + Undecaprenyl-diphospho-N-acetylmuramoyl-(N-acetylglucosamine)-L-alanyl-gamma-D-glutamyl-L-lysyl-(L-alanyl-L-alanyl)-D-alanyl-D-alanine | cytosol | - | - | -
UDP-N-acetylglucosamine-N-acetylmuramyl-(pentapeptide)pyrophosphoryl-undecaprenol N-acetylglucosamine transferase | UDP-N-acetyl-D-glucosamine + Undecaprenyl-diphospho-N-acetylmuramoyl-L-alanyl-D-glutamyl-meso-2,6-diaminopimeloyl-D-alanyl-D-alanine <=> Undecaprenyl-diphospho-N-acetylmuramoyl-(N-acetylglucosamine)-L-ala-D-glu-meso-2,6-diaminopimeloyl-D-ala-D-ala + UDP C9H11N2O12P2 | cytosol | - | - | -
Bactoprenyldiphospho-N-acetylmuramoyl-(N-acetyl-D-glucosaminyl)- | Undecaprenyl-diphospho-N-acetylmuramoyl-(N-acetylglucosamine)-L-ala-D-glu-meso-2,6-diaminopimeloyl-D-ala-D-ala <=> Undecaprenyl diphosphate | cytosol | - | - | -
Undecaprenyl-diphosphate phosphohydrolase | H2O + Undecaprenyl diphosphate <=> Phosphate + (2Z,6Z,10Z,14Z,18Z,22Z,26Z,30Z,34E,38E)-3,7,11,15,19,23,27,31,35,39,43-undecamethyltetratetraconta-2,6,10,14,18,22,26,30,34,38,42-undecaen-1-yl phosphate | cytosol | - | - | -
ATP:undecaprenol phosphotransferase | ATP C10H12N5O13P3 + (2Z,6Z,10Z,14Z,18Z,22Z,26Z,30Z,34E,38E)-3,7,11,15,19,23,27,31,35,39,43-undecamethyltetratetraconta-2,6,10,14,18,22,26,30,34,38,42-undecaen-1-ol <=> ADP C10H12N5O10P2 + (2Z,6Z,10Z,14Z,18Z,22Z,26Z,30Z,34E,38E)-3,7,11,15,19,23,27,31,35,39,43-undecamethyltetratetraconta-2,6,10,14,18,22,26,30,34,38,42-undecaen-1-yl phosphate | cytosol | - | - | -
UDPMurAc(oyl-L-Ala-D-gamma-Glu-L-Lys-D-Ala-D-Ala):undecaprenyl- | UDP-N-acetylmuramoyl-L-alanyl-D-glutamyl-meso-2,6-diaminopimeloyl-D-alanyl-D-alanine + (2Z,6Z,10Z,14Z,18Z,22Z,26Z,30Z,34E,38E)-3,7,11,15,19,23,27,31,35,39,43-undecamethyltetratetraconta-2,6,10,14,18,22,26,30,34,38,42-undecaen-1-yl phosphate <=> Undecaprenyl-diphospho-N-acetylmuramoyl-L-alanyl-D-glutamyl-meso-2,6-diaminopimeloyl-D-alanyl-D-alanine + UMP C9H11N2O9P | cytosol | - | - | -
UDP-N-acetylmuramoyl-L-alanyl-D-glutamate:L-lysine ligase | lys-L + ATP C10H12N5O13P3 + UDP-N-acetylmuramoyl-L-alanyl-D-glutamate <=> Phosphate + ADP C10H12N5O10P2 + UDP-N-acetylmuramoyl-L-alanyl-gamma-D-glutamyl-L-lysine | extracellular space | - | - | -
UDP-N-acetylmuramoyl-L-alanyl-D-glutamyl-L-lysine:alanyl-D-alanine | D-Alanyl-D-alanine + ATP C10H12N5O13P3 + UDP-N-acetylmuramoyl-L-alanyl-gamma-D-glutamyl-L-lysine <=> Phosphate + ADP C10H12N5O10P2 + UDPMurAc(oyl-L-Ala-D-gamma-Glu-L-Lys-D-Ala-D-Ala) | extracellular space | - | - | -
UDPMurAc(oyl-L-Ala-D-gamma-Glu-L-Lys-D-Ala-D-Ala):undecaprenyl- | (2Z,6Z,10Z,14Z,18Z,22Z,26Z,30Z,34E,38E)-3,7,11,15,19,23,27,31,35,39,43-undecamethyltetratetraconta-2,6,10,14,18,22,26,30,34,38,42-undecaen-1-yl phosphate + UDPMurAc(oyl-L-Ala-D-gamma-Glu-L-Lys-D-Ala-D-Ala) <=> UMP C9H11N2O9P + MurAc(oyl-L-Ala-D-gamma-Glu-L-Lys-D-Ala-D-Ala)-diphospho- undecaprenol | extracellular space | - | - | -
UDP-N-acetylglucosamine-N-acetylmuramyl-(pentapeptide)pyrophosphoryl-undecaprenol N-acetylglucosamine transferase | UDP-N-acetyl-D-glucosamine + MurAc(oyl-L-Ala-D-gamma-Glu-L-Lys-D-Ala-D-Ala)-diphospho- undecaprenol <=> UDP C9H11N2O12P2 + Undecaprenyl-diphospho-N-acetylmuramoyl-(N-acetylglucosamine)-L-alanyl-gamma-D-glutamyl-L-lysyl-D-alanyl-D-alanine | extracellular space | - | - | -
Undecaprenyl-diphospho-N-acetylmuramoyl-(N-acetylglucosamine)- | ATP C10H12N5O13P3 + NH3 + Undecaprenyl-diphospho-N-acetylmuramoyl-(N-acetylglucosamine)-L-alanyl-gamma-D-glutamyl-L-lysyl-D-alanyl-D-alanine <=> Phosphate + ADP C10H12N5O10P2 + Undecaprenyl-diphospho-N-acetylmuramoyl-(N-acetylglucosamine)-L-alanyl-D-isoglutaminyl-L-lysyl-D-alanyl-D-alanine | extracellular space | - | - | -
glycyl-tRNA:undecaprenyl-diphospho-N-acetylmuramoyl-(N-acetylglucosamine)-L-alanyl-D-isoglutaminyl-L-lysyl-D-alanyl-D-alanine N6-glycyltransferase | Glycyl-tRNA(Gly) + Undecaprenyl-diphospho-N-acetylmuramoyl-(N-acetylglucosamine)-L-alanyl-D-isoglutaminyl-L-lysyl-D-alanyl-D-alanine <=> TRNA(Gly) + Und-PP-MurNAc-(GlcNAc)-L-Ala-D-isoglutaminyl-L-Lys-(Gly)-D-Ala-D-Ala | extracellular space | - | - | -
glycyl-tRNA:undecaprenyl-diphospho-N-acetylmuramoyl-(N-acetylglucosamine)-L-alanyl-D-isoglutaminyl-L-lysyl-(glycyl)-D-alanyl-D-alanine glycyltransferase | 2 Glycyl-tRNA(Gly) + Und-PP-MurNAc-(GlcNAc)-L-Ala-D-isoglutaminyl-L-Lys-(Gly)-D-Ala-D-Ala <=> 2 TRNA(Gly) + Und-PP-MurNAc-(GlcNAc)-L-Ala-D-isoglutaminyl-L-Lys-(Gly)3-D-Ala-D-Ala | extracellular space | - | - | -
glycyl-tRNA:undecaprenyl-diphospho-N-acetylmuramoyl-(N-acetylglucosamine)-L-alanyl-D-isoglutaminyl-L-lysyl-(glycyl)3-D-alanyl-D-alanine glycyltransferase | 2 Glycyl-tRNA(Gly) + Und-PP-MurNAc-(GlcNAc)-L-Ala-D-isoglutaminyl-L-Lys-(Gly)3-D-Ala-D-Ala <=> 2 TRNA(Gly) + Undecaprenyl-diphospho-N-acetylmuramoyl-(N-acetylglucosamine)-L- alanyl-D-isoglutaminyl-L-lysyl-(glycyl)5-D-alanyl-D-alanine | extracellular space | - | - | -
L-alanyl-tRNA:undecaprenyl-diphospho-N-acetylmuramoyl-(N-acetylglucosamine)-L-alanyl-gamma-D-glutamyl-L-lysyl-D-alanyl-D-alanine N6-alanyltransferase | L-Alanyl-tRNA(Ala) + Undecaprenyl-diphospho-N-acetylmuramoyl-(N-acetylglucosamine)-L-alanyl-gamma-D-glutamyl-L-lysyl-D-alanyl-D-alanine <=> TRNA(Ala) + Undecaprenyl-diphospho-N-acetylmuramoyl-(N-acetylglucosamine)-L-alanyl-gamma-D-glutamyl-L-lysyl-(L-alanyl)-D-alanyl-D-alanine | extracellular space | - | - | -
L-alanyl-tRNA:undecaprenyl-diphospho-N-acetylmuramoyl-(N-acetylglucosamine)-L-alanyl-gamma-D-glutamyl-L-lysyl-(L-alanyl)-D-alanyl-D-alanine alanyltransferase | L-Alanyl-tRNA(Ala) + Undecaprenyl-diphospho-N-acetylmuramoyl-(N-acetylglucosamine)-L-alanyl-gamma-D-glutamyl-L-lysyl-(L-alanyl)-D-alanyl-D-alanine <=> TRNA(Ala) + Undecaprenyl-diphospho-N-acetylmuramoyl-(N-acetylglucosamine)-L-alanyl-gamma-D-glutamyl-L-lysyl-(L-alanyl-L-alanyl)-D-alanyl-D-alanine | extracellular space | - | - | -
UDP-N-acetylglucosamine-N-acetylmuramyl-(pentapeptide)pyrophosphoryl-undecaprenol N-acetylglucosamine transferase | UDP-N-acetyl-D-glucosamine + Undecaprenyl-diphospho-N-acetylmuramoyl-L-alanyl-D-glutamyl-meso-2,6-diaminopimeloyl-D-alanyl-D-alanine <=> UDP C9H11N2O12P2 + Undecaprenyl-diphospho-N-acetylmuramoyl-(N-acetylglucosamine)-L-ala-D-glu-meso-2,6-diaminopimeloyl-D-ala-D-ala | extracellular space | - | - | -
Bactoprenyldiphospho-N-acetylmuramoyl-(N-acetyl-D-glucosaminyl)- | Undecaprenyl-diphospho-N-acetylmuramoyl-(N-acetylglucosamine)-L-ala-D-glu-meso-2,6-diaminopimeloyl-D-ala-D-ala <=> Undecaprenyl diphosphate | extracellular space | - | - | -
Undecaprenyl-diphosphate phosphohydrolase | H2O + Undecaprenyl diphosphate <=> Phosphate + (2Z,6Z,10Z,14Z,18Z,22Z,26Z,30Z,34E,38E)-3,7,11,15,19,23,27,31,35,39,43-undecamethyltetratetraconta-2,6,10,14,18,22,26,30,34,38,42-undecaen-1-yl phosphate | extracellular space | - | - | -
ATP:undecaprenol phosphotransferase | ATP C10H12N5O13P3 + (2Z,6Z,10Z,14Z,18Z,22Z,26Z,30Z,34E,38E)-3,7,11,15,19,23,27,31,35,39,43-undecamethyltetratetraconta-2,6,10,14,18,22,26,30,34,38,42-undecaen-1-ol <=> ADP C10H12N5O10P2 + (2Z,6Z,10Z,14Z,18Z,22Z,26Z,30Z,34E,38E)-3,7,11,15,19,23,27,31,35,39,43-undecamethyltetratetraconta-2,6,10,14,18,22,26,30,34,38,42-undecaen-1-yl phosphate | extracellular space | - | - | -
UDPMurAc(oyl-L-Ala-D-gamma-Glu-L-Lys-D-Ala-D-Ala):undecaprenyl- | (2Z,6Z,10Z,14Z,18Z,22Z,26Z,30Z,34E,38E)-3,7,11,15,19,23,27,31,35,39,43-undecamethyltetratetraconta-2,6,10,14,18,22,26,30,34,38,42-undecaen-1-yl phosphate + UDP-N-acetylmuramoyl-L-alanyl-D-glutamyl-meso-2,6-diaminopimeloyl-D-alanyl-D-alanine <=> UMP C9H11N2O9P + Undecaprenyl-diphospho-N-acetylmuramoyl-L-alanyl-D-glutamyl-meso-2,6-diaminopimeloyl-D-alanyl-D-alanine | extracellular space | - | - | -
UDP-N-acetylmuramoyl-L-alanyl-D-glutamate:L-lysine ligase | lys-L + ATP C10H12N5O13P3 + UDP-N-acetylmuramoyl-L-alanyl-D-glutamate <=> Phosphate + ADP C10H12N5O10P2 + UDP-N-acetylmuramoyl-L-alanyl-gamma-D-glutamyl-L-lysine | periplasm | - | - | -
UDP-N-acetylmuramoyl-L-alanyl-D-glutamyl-L-lysine:alanyl-D-alanine | D-Alanyl-D-alanine + ATP C10H12N5O13P3 + UDP-N-acetylmuramoyl-L-alanyl-gamma-D-glutamyl-L-lysine <=> Phosphate + ADP C10H12N5O10P2 + UDPMurAc(oyl-L-Ala-D-gamma-Glu-L-Lys-D-Ala-D-Ala) | periplasm | - | - | -
UDPMurAc(oyl-L-Ala-D-gamma-Glu-L-Lys-D-Ala-D-Ala):undecaprenyl- | (2Z,6Z,10Z,14Z,18Z,22Z,26Z,30Z,34E,38E)-3,7,11,15,19,23,27,31,35,39,43-undecamethyltetratetraconta-2,6,10,14,18,22,26,30,34,38,42-undecaen-1-yl phosphate + UDPMurAc(oyl-L-Ala-D-gamma-Glu-L-Lys-D-Ala-D-Ala) <=> UMP C9H11N2O9P + MurAc(oyl-L-Ala-D-gamma-Glu-L-Lys-D-Ala-D-Ala)-diphospho- undecaprenol | periplasm | - | - | -
UDP-N-acetylglucosamine-N-acetylmuramyl-(pentapeptide)pyrophosphoryl-undecaprenol N-acetylglucosamine transferase | UDP-N-acetyl-D-glucosamine + MurAc(oyl-L-Ala-D-gamma-Glu-L-Lys-D-Ala-D-Ala)-diphospho- undecaprenol <=> UDP C9H11N2O12P2 + Undecaprenyl-diphospho-N-acetylmuramoyl-(N-acetylglucosamine)-L-alanyl-gamma-D-glutamyl-L-lysyl-D-alanyl-D-alanine | periplasm | - | - | -
Undecaprenyl-diphospho-N-acetylmuramoyl-(N-acetylglucosamine)- | ATP C10H12N5O13P3 + NH3 + Undecaprenyl-diphospho-N-acetylmuramoyl-(N-acetylglucosamine)-L-alanyl-gamma-D-glutamyl-L-lysyl-D-alanyl-D-alanine <=> Phosphate + ADP C10H12N5O10P2 + Undecaprenyl-diphospho-N-acetylmuramoyl-(N-acetylglucosamine)-L-alanyl-D-isoglutaminyl-L-lysyl-D-alanyl-D-alanine | periplasm | - | - | -
glycyl-tRNA:undecaprenyl-diphospho-N-acetylmuramoyl-(N-acetylglucosamine)-L-alanyl-D-isoglutaminyl-L-lysyl-D-alanyl-D-alanine N6-glycyltransferase | Glycyl-tRNA(Gly) + Undecaprenyl-diphospho-N-acetylmuramoyl-(N-acetylglucosamine)-L-alanyl-D-isoglutaminyl-L-lysyl-D-alanyl-D-alanine <=> TRNA(Gly) + Und-PP-MurNAc-(GlcNAc)-L-Ala-D-isoglutaminyl-L-Lys-(Gly)-D-Ala-D-Ala | periplasm | - | - | -
glycyl-tRNA:undecaprenyl-diphospho-N-acetylmuramoyl-(N-acetylglucosamine)-L-alanyl-D-isoglutaminyl-L-lysyl-(glycyl)-D-alanyl-D-alanine glycyltransferase | 2 Glycyl-tRNA(Gly) + Und-PP-MurNAc-(GlcNAc)-L-Ala-D-isoglutaminyl-L-Lys-(Gly)-D-Ala-D-Ala <=> 2 TRNA(Gly) + Und-PP-MurNAc-(GlcNAc)-L-Ala-D-isoglutaminyl-L-Lys-(Gly)3-D-Ala-D-Ala | periplasm | - | - | -
glycyl-tRNA:undecaprenyl-diphospho-N-acetylmuramoyl-(N-acetylglucosamine)-L-alanyl-D-isoglutaminyl-L-lysyl-(glycyl)3-D-alanyl-D-alanine glycyltransferase | 2 Glycyl-tRNA(Gly) + Und-PP-MurNAc-(GlcNAc)-L-Ala-D-isoglutaminyl-L-Lys-(Gly)3-D-Ala-D-Ala <=> 2 TRNA(Gly) + Undecaprenyl-diphospho-N-acetylmuramoyl-(N-acetylglucosamine)-L- alanyl-D-isoglutaminyl-L-lysyl-(glycyl)5-D-alanyl-D-alanine | periplasm | - | - | -
L-alanyl-tRNA:undecaprenyl-diphospho-N-acetylmuramoyl-(N-acetylglucosamine)-L-alanyl-gamma-D-glutamyl-L-lysyl-D-alanyl-D-alanine N6-alanyltransferase | L-Alanyl-tRNA(Ala) + Undecaprenyl-diphospho-N-acetylmuramoyl-(N-acetylglucosamine)-L-alanyl-gamma-D-glutamyl-L-lysyl-D-alanyl-D-alanine <=> TRNA(Ala) + Undecaprenyl-diphospho-N-acetylmuramoyl-(N-acetylglucosamine)-L-alanyl-gamma-D-glutamyl-L-lysyl-(L-alanyl)-D-alanyl-D-alanine | periplasm | - | - | -
L-alanyl-tRNA:undecaprenyl-diphospho-N-acetylmuramoyl-(N-acetylglucosamine)-L-alanyl-gamma-D-glutamyl-L-lysyl-(L-alanyl)-D-alanyl-D-alanine alanyltransferase | L-Alanyl-tRNA(Ala) + Undecaprenyl-diphospho-N-acetylmuramoyl-(N-acetylglucosamine)-L-alanyl-gamma-D-glutamyl-L-lysyl-(L-alanyl)-D-alanyl-D-alanine <=> TRNA(Ala) + Undecaprenyl-diphospho-N-acetylmuramoyl-(N-acetylglucosamine)-L-alanyl-gamma-D-glutamyl-L-lysyl-(L-alanyl-L-alanyl)-D-alanyl-D-alanine | periplasm | - | - | -
UDP-N-acetylglucosamine-N-acetylmuramyl-(pentapeptide)pyrophosphoryl-undecaprenol N-acetylglucosamine transferase | UDP-N-acetyl-D-glucosamine + Undecaprenyl-diphospho-N-acetylmuramoyl-L-alanyl-D-glutamyl-meso-2,6-diaminopimeloyl-D-alanyl-D-alanine <=> UDP C9H11N2O12P2 + Undecaprenyl-diphospho-N-acetylmuramoyl-(N-acetylglucosamine)-L-ala-D-glu-meso-2,6-diaminopimeloyl-D-ala-D-ala | periplasm | - | - | -
Bactoprenyldiphospho-N-acetylmuramoyl-(N-acetyl-D-glucosaminyl)- | Undecaprenyl-diphospho-N-acetylmuramoyl-(N-acetylglucosamine)-L-ala-D-glu-meso-2,6-diaminopimeloyl-D-ala-D-ala <=> Undecaprenyl diphosphate | periplasm | - | - | -
Undecaprenyl-diphosphate phosphohydrolase | H2O + Undecaprenyl diphosphate <=> Phosphate + (2Z,6Z,10Z,14Z,18Z,22Z,26Z,30Z,34E,38E)-3,7,11,15,19,23,27,31,35,39,43-undecamethyltetratetraconta-2,6,10,14,18,22,26,30,34,38,42-undecaen-1-yl phosphate | periplasm | - | - | -
ATP:undecaprenol phosphotransferase | ATP C10H12N5O13P3 + (2Z,6Z,10Z,14Z,18Z,22Z,26Z,30Z,34E,38E)-3,7,11,15,19,23,27,31,35,39,43-undecamethyltetratetraconta-2,6,10,14,18,22,26,30,34,38,42-undecaen-1-ol <=> ADP C10H12N5O10P2 + (2Z,6Z,10Z,14Z,18Z,22Z,26Z,30Z,34E,38E)-3,7,11,15,19,23,27,31,35,39,43-undecamethyltetratetraconta-2,6,10,14,18,22,26,30,34,38,42-undecaen-1-yl phosphate | periplasm | - | - | -
UDPMurAc(oyl-L-Ala-D-gamma-Glu-L-Lys-D-Ala-D-Ala):undecaprenyl- | (2Z,6Z,10Z,14Z,18Z,22Z,26Z,30Z,34E,38E)-3,7,11,15,19,23,27,31,35,39,43-undecamethyltetratetraconta-2,6,10,14,18,22,26,30,34,38,42-undecaen-1-yl phosphate + UDP-N-acetylmuramoyl-L-alanyl-D-glutamyl-meso-2,6-diaminopimeloyl-D-alanyl-D-alanine <=> UMP C9H11N2O9P + Undecaprenyl-diphospho-N-acetylmuramoyl-L-alanyl-D-glutamyl-meso-2,6-diaminopimeloyl-D-alanyl-D-alanine | periplasm | - | - | -